Chlorocyclohexane and chlorobenzene degradation in Bacillus thuringiensis serovar chinensis CT-43
Subsystem of Path2Models BMID000000141031, a genome-scale metabolic model of Bacillus thuringiensis serovar chinensis CT-43. It holds 1 reaction and 2 genes.
The model assigns no subsystems; reactions are grouped by the KEGG pathway of their KEGG reaction, so a group may be only a fragment of its pathway. Arrows are two-way because the pipeline did not curate directions.

1. Chloroacetic acid halidohydrolase (MNXR9912_i), EC 3.8.1.10, 3.8.1.2, 3.8.1.3, 3.8.1.9
   H(+) + glycolate + Cl(-) ⇌ chloroacetate + H2O  (intracellular)
   Genes: CT43_CH3258 or CT43_CH5448
   KEGG R05287

Genes: CT43_CH3258, CT43_CH5448